A KEGG organism pathway
Organism: Corynebacterium falsenii (Prokaryotes > Bacteria > Actinomycetota > Corynebacterium)
Derived from the reference map by orthology, which does not show that the pathway is active here.

Reactions:
2-Carboxy-2,5-dihydro-5-oxofuran-2-acetate => 2-Oxo-2,3-dihydrofuran-5-acetate. 2-Carboxy-2,5-dihydro-5-oxofuran-2-acetate <=> 2-Oxo-2,3-dihydrofuran-5-acetate + CO2 (R03470, EC 4.1.1.44). Catalysed by 4-carboxymuconolactone decarboxylase: CFAL_06800.
epsilon-Caprolactone => 6-Hydroxyhexanoic acid. epsilon-Caprolactone + H2O <=> 6-Hydroxyhexanoic acid (R03751, EC 3.1.1.83). Catalysed by epsilon-lactone hydrolase: CFAL_01105.
(4R,7R)-4-Isopropenyl-7-methyl-2-oxo-oxepanone => (3R)-6-Hydroxy-3-isopropenyl-heptanoate. (4R,7R)-4-Isopropenyl-7-methyl-2-oxo-oxepanone + H2O <=> (3R)-6-Hydroxy-3-isopropenyl-heptanoate (R06390, EC 3.1.1.83). Catalysed by epsilon-lactone hydrolase: CFAL_01105.

The pathway described above: Degradation of aromatic compounds - Corynebacterium falsenii
KEGG pathway cfn01220
Class: Pathway map

Microorganisms are known to be capable of degrading diverse chemical substances including man-made chemicals in the environment that are mostly aromatic compounds. This diagram illustrates combination patterns of reaction modules for biodegradation of aromatic compounds, consisting of three main types of ring dihydroxylation modules, followed by meta- or ortho-cleavage modules, together with an optional preprocessing module for converting methyl group to carboxyl group on the aromatic ring.
